TCA cycle in Pseudomonas putida KT2440
Subsystem of m9-EX_glc_e7.44-controlContext_Model (extrevaro/e-merlin), a genome-scale metabolic model of Pseudomonas putida KT2440. It holds 5 reactions and 6 genes.
The model file names no subsystems; reactions are grouped by the subsystem or pathway that their identifiers have in BiGG, VMH, KEGG or MetaCyc, so a group may be only a fragment of its pathway.

reaction | equation | compartment | EC | gene rule | PMID
Pyruvate carboxylase | ATP C10H12N5O13P3 + Bicarbonate + Pyruvate => ADP C10H12N5O10P2 + H+ + Oxaloacetate + Phosphate | cytosol | 6.4.1.1 | PP_5346 and PP_5347 | -
Pyruvate dehydrogenase (dihydrolipoamide dehydrogenase) reversible | Dihydrolipoamide C8H17NOS2 + NAD+ <=> H+ + Lipoamide C8H15NOS2 + NADH | cytosol | 1.8.1, 1.8.1.4 | PP_4187 or PP_5366 | -
Oxoglutarate dehydrogenase (lipoamide) | 2-Oxoglutarate + H+ + Lipoamide C8H15NOS2 <=> CO2 + S Succinyldihydrolipoamide C12H20NO4S2 | cytosol | 1.2.4.2 | PP_4189 | -
Oxoglutarate dehydrogenase (dihydrolipoamide S-succinyltransferase) | CoA + S Succinyldihydrolipoamide C12H20NO4S2 => Dihydrolipoamide C8H17NOS2 + Succinyl-CoA | cytosol | 2.3.1.61 | PP_4188 | -
Oxoglutarate dehydrogenase (dihydrolipoamide S-succinyltransferase) | CoA + S Succinyldihydrolipoamide C12H20NO4S2 <=> Dihydrolipoamide C8H17NOS2 + Succinyl-CoA | cytosol | 2.3.1.61 | PP_4188 | -